LF_bin_7_pep (JianfengLiu1/Biohydrogen_GEMs_iMeta): genome-scale metabolic model of an organism or community that the file does not name
File LF_bin_7_pep.xml in the GitHub repository JianfengLiu1/Biohydrogen_GEMs_iMeta.

The model has 1046 reactions, 777 metabolites and 287 genes. Metabolites by compartment: cytosol 555, extracellular space 127, periplasm 95.
The model file names no subsystems; reactions are grouped by the subsystem or pathway that their identifiers have in BiGG, VMH, KEGG or MetaCyc, so a group may be only a fragment of its pathway.

Subsystems (reactions, genes):
- Exchange and demand reactions: 132, 0
- Nucleotide Salvage Pathway: 91, 36
- Glycerophospholipid metabolism: 67, 7
- Transport: 63, 27
- Transport, Inner Membrane: 59, 8
- Cofactor and Prosthetic Group Biosynthesis: 57, 40
- Cell Envelope Biosynthesis: 42, 17
- Alternate Carbon Metabolism: 39, 20
- Nucleotide Metabolism: 28, 8
- Purine and Pyrimidine Biosynthesis: 23, 22
- Transport, extracellular: 18, 8
- Transport, Outer Membrane Porin: 17, 0
- Amino Acid Metabolism: 17, 2
- Murein Recycling: 15, 3
- Arginine and proline metabolism: 15, 5
- Methionine Metabolism: 15, 6
- Glycolysis / Gluconeogenesis: 14, 16
- Tyrosine, Tryptophan, and Phenylalanine Metabolism: 13, 4
- Valine, leucine, and isoleucine metabolism: 13, 2
- Murein Biosynthesis: 12, 8
- Folate Metabolism: 12, 12
- Membrane Lipid Metabolism: 11, 4
- Histidine metabolism: 11, 5
- Inorganic Ion Transport and Metabolism: 10, 8
- Reactions with no subsystem: 10, 3
- Cofactor and Prosthetic Group Metabolism: 9, 9
- Butanoate metabolism: 8, 8
- Pentose phosphate pathway: 8, 5
- Glycine and Serine Metabolism: 8, 8
- Pyruvate metabolism: 7, 8
- Purine metabolism: 6, 4
- Metabolite Repair: 6, 1
- Cysteine Metabolism: 5, 7
- Alanine and Aspartate Metabolism: 5, 5
- Threonine and Lysine Metabolism: 5, 4
- Aromatic Compound degradation: 5, 0
- Nitrogen metabolism: 5, 3
- Fructose and mannose metabolism: 5, 3
- Pyrimidine metabolism: 5, 4
- Fatty Acid Metabolism: 5, 0
- Valine, leucine and isoleucine degradation: 5, 3
- Glutamate metabolism: 5, 2
- Stickland Reaction: 5, 2
- Anaplerotic Reactions: 5, 4
- Oxidative Phosphorylation: 5, 3
- Transport, Outer Membrane: 4, 2
- Lipids: 4, 5
- Fatty Acid Degradation: 4, 1
- Lipid Metabolism: 4, 1
- Secondary transporters: 4, 3
- Transport, solvent extrusion: 4, 3
- Fatty acid synthesis: 4, 4
- Central Metabolism: 4, 3
- NAD Metabolism: 4, 2
- Lysine biosynthesis: 4, 0
- Transport of unknown mechanism: 3, 0
- Nucleotides and nucleic acids: 3, 3
- Citric Acid Cycle: 3, 4
- Galactose metabolism: 3, 1
- Folate biosynthesis: 3, 1
- Terpenoid backbone biosynthesis: 3, 2
- Amino acids and related molecules: 3, 1
- Pantothenate and CoA biosynthesis: 2, 1
- Nucleotides: 2, 1
- Nicotinate and nicotinamide metabolism: 2, 1
- Riboflavin metabolism: 2, 2
- Glycine, serine and threonine metabolism: 2, 3
- Sulfur metabolism: 2, 0
- ATP-driven transport: 2, 5
- Biomass and maintenance functions: 2, 2
- Purine metabolism (De novo): 2, 2
- Selenoamino acid metabolism: 2, 1
- Phenylalanine, tyrosine and tryptophan biosynthesis: 2, 0
- Thiamine metabolism: 2, 1
- Wood Ljungadhl Pathway: 2, 0
- Alternate Carbon: 1, 1
- Aromatic Compounds Degradation, B Ketoadipate pathway: 1, 0
- Benzoate degradation: 1, 1
- Aminosugars metabolism: 1, 0
- Alternate Carbon, Butanediol Metabolism: 1, 1
- IMP Biosynthesis: 1, 1
- Ubiquinone Biosynthesis: 1, 0
- Cofactor and Prosthetic Group Biosynthesis, Pantothenate and CoA Biosynthesis: 1, 1
- Lysine degradation: 1, 2
- Alternate Carbon and Nitrogen source, D Amino acids Metabolism: 1, 0
- Energy Metabolism: 1, 2
- Iron uptake and metabolism: 1, 0
- Cholesterol metabolism: 1, 1
- One carbon pool by folate: 1, 2
- Teichoic acid biosynthesis: 1, 0
- Polyprenyl Metabolism: 1, 0
- Fatty acid elongation: 1, 3
- Starch and sucrose metabolism: 1, 1
- Oxidoreduction of electron transfer metabolites: 1, 3
- Ubiquinone and other terpenoid-quinone biosynthesis: 1, 0
- TCA cycle: 1, 1
- Propanoate metabolism: 1, 1
- Vitamins and Cofactor Biosynthesis: 1, 1
- CoA Biosynthesis: 1, 1
- Translation: 1, 0
- Alanine, aspartate and glutamate metabolism: 1, 0
- Sulfur Cysteine and methionine metabolism: 1, 0
- Tryptophan metabolism: 1, 1
- Aminosugar metabolism: 1, 1
- Cell Wall/Membrane/Envelope Metabolism: 1, 1
- Amino sugar and nucleotide sugar metabolism: 1, 1
- Channel-type facilitator: 1, 2
- Cysteine and methionine metabolism: 1, 0
- Arginine and proline metabolism;Urea cycle and metabolism of amino groups: 1, 0
- Valine, leucine and isoleucine biosynthesis: 1, 0
- Vitamin B6 metabolism: 1, 0
- Cofactor and Prosthetic Group Biosynthesis, Thiamine Metabolism: 1, 0
- Intracellular demand: 1, 0

Biomass reaction Biomass reaction: 0.000223 10-Formyltetrahydrofolate + 0.513689 L-Alanine + 0.000223 S-Adenosyl-L-methionine + 0.295792 L-Arginine + 0.241055 L-Asparagine + 0.241055 L-Aspartate + 54.1248 ATP + 0.005205 Calcium + 0.005205 Chloride + 0.000576 Coenzyme A + 0.0001 Co2+ + 0.133508 CTP + 0.000709 Copper + 0.09158 L-Cysteine + 0.026166 DATP + 0.027017 DCTP + 0.027017 DGTP + 0.026166 DTTP + 0.000223 Flavin adenine dinucleotide oxidized + 0.006715 Fe2+ + 0.007808 Iron (Fe3+) + 0.26316 L-Glutamine + 0.26316 L-Glutamate + 0.612638 Glycine + 0.215096 GTP + 48.6015 H2O + 0.094738 L-Histidine + 0.290529 L-Isoleucine + 0.195193 Potassium + 0.450531 L-Leucine + 0.343161 L-Lysine + 0.153686 L-Methionine + 0.008675 Magnesium + 0.000223 5,10-Methylenetetrahydrofolate + 0.000691 Manganese + 0.0001 Menaquinol 8 + 0.001831 Nicotinamide adenine dinucleotide + 0.000447 Nicotinamide adenine dinucleotide phosphate + 0.185265 L-Phenylalanine + 0.221055 L-Proline + 0.000223 Pyridoxal 5'-phosphate + 0.000223 Riboflavin C17H20N4O6 + 0.215792 L-Serine + 0.004338 Sulfate + 0.000223 5,6,7,8-Tetrahydrofolate + 0.000223 Thiamine diphosphate + 0.253687 L-Threonine + 0.056843 L-Tryptophan + 0.137896 L-Tyrosine + 0.1 Undecaprenyl-diphospho-N-acetylmuramoyl-(N-acetylglucosamine)-L-ala-D-glu-meso-2,6-diaminopimeloyl-D-ala-D-ala + 0.144104 UTP + 0.423162 L-Valine + 0.000341 Zinc => 53.95 ADP + 53.95 H+ + 53.9457 Phosphate + 0.773903 Diphosphate